# Cardiolipin Biosynthesis CL(12:0/a-15:0/i-15:0/i-17:0) (SMP0266674, PW268468)

Organism: Mus musculus
Category: Metabolite Pathway / Metabolic
Propagated by homology from PW193978

## Summary
Cardiolipin (CL) is an important component of the inner mitochondrial membrane where it constitutes about 20% of the total lipid composition. It is essential for the optimal function of numerous enzymes that are involved in mitochondrial energy metabolism (Wikipedia). Cardiolipin biosynthesis occurs mainly in the mitochondria, but there also exists an alternative synthesis route for CDP-diacylglycerol that takes place in the endoplasmic reticulum. This second route may supplement this pathway. All membrane-localized enzymes are coloured dark green in the image. First, dihydroxyacetone phosphate (or glycerone phosphate) from glycolysis is used by the cytosolic enzyme glycerol-3-phosphate dehydrogenase [NAD(+)] to synthesize sn-glycerol 3-phosphate. Second, the mitochondrial outer membrane enzyme glycerol-3-phosphate acyltransferase esterifies an acyl-group to the sn-1 position of sn-glycerol 3-phosphate to form 1-acyl-sn-glycerol 3-phosphate (lysophosphatidic acid or LPA). Third, the enzyme 1-acyl-sn-glycerol-3-phosphate acyltransferase converts LPA into phosphatidic acid (PA or 1,2-diacyl-sn-glycerol 3-phosphate) by esterifying an acyl-group to the sn-2 position of the glycerol backbone. PA is then transferred to the inner mitochondrial membrane to continue cardiolipin synthesis. Fourth, magnesium-dependent phosphatidate cytidylyltransferase catalyzes the conversion of PA into CDP-diacylglycerol. Fifth, CDP-diacylglycerol--glycerol-3-phosphate 3-phosphatidyltransferase synthesizes phosphatidylglycerophosphate (PGP). Sixth, phosphatidylglycerophosphatase and protein-tyrosine phosphatase dephosphorylates PGP to form phosphatidylglycerol (PG). Last, cardiolipin synthase catalyzes the synthesis of cardiolipin by transferring a phosphatidyl group from a second CDP-diacylglycerol to PG. It requires a divalent metal cation cofactor.

## Reactions among these elements
1. Dihydroxyacetone phosphate + NADH => Glycerol 3-phosphate + NAD; catalysed by Glycerol-3-phosphate dehydrogenase [NAD(+)], cytoplasmic (Gpd1)
2. Lauroyl-CoA + Glycerol 3-phosphate => Coenzyme A + LysoPA(12:0/0:0); catalysed by Glycerol-3-phosphate acyltransferase (Gpam), glycerol-3-phosphate acyltransferase

## Proteins
Glycerol-3-phosphate dehydrogenase [NAD(+)], cytoplasmic (Gpd1, P13707); Glycerol-3-phosphate dehydrogenase [NAD(+)], cytoplasmic (Gpd1, Q5DTS5); 1-Acyl-sn-glycerol-3-phosphate acyltransferase epsilon (Agpat5, Q9D1E8); 1-acyl-sn-glycerol-3-phosphate acyltransferase epsilon (Agpat5, Q8CGN6); Phosphatidate cytidylyltransferase 2 (Cds2, Q99L43); Phosphatidate cytidylyltransferase 2 (Cds2, Q6NSU1); CDP-diacylglycerol--glycerol-3-phosphate 3-phosphatidyltransferase, mitochondrial (Pgs1, Q8BHF7); CDP-diacylglycerol--glycerol-3-phosphate 3-phosphatidyltransferase, mitochondrial (Pgs1, Q8R4R7); Phosphatidylglycerophosphatase and protein-tyrosine phosphatase 1 (Ptpmt1, Q66GT5); Phosphatidylglycerophosphatase and protein-tyrosine phosphatase 1 (Ptpmt1, Q9D622); Glycerol-3-phosphate acyltransferase; Cardiolipin synthase

## Genes in the diagram
Gpam, Crls1

## Metabolites
Anteisopentadecanoyl-CoA; CDP-DG(i-15:0/i-17:0); Coenzyme A; Cytidine monophosphate; Cytidine triphosphate; Dihydroxyacetone phosphate; Glycerol 3-phosphate; Hydrogen Ion; Lauroyl-CoA; LysoPA(12:0/0:0); NAD; NADH; PG(16:0/16:0); Phosphate; Pyrophosphate; Water

## References
PMID 3027100, PMID 3755721, PMID 3015943, PMID 1721057, PMID 16682971, PMID 16141072